Path2Models BMID000000141360: genome-scale metabolic model of Flavobacterium columnare (strain ATCC 49512 / CIP 103533 / TG 44/87)
Generated automatically from KEGG and MetaCyc with the SuBliMinaL Toolbox for the Path2Models project (PMID 24180668). The file also holds 1653 placeholder transport steps without genes, one for each metabolite, which are not listed.

The model has 1612 reactions, 3243 metabolites and 1082 genes. Metabolites by compartment: intracellular 1605, extracellular 1605, biomass 33.
The model assigns no subsystems; reactions are grouped by the KEGG pathway of their KEGG reaction, so a group may be only a fragment of its pathway. Arrows are two-way because the pipeline did not curate directions.

Subsystems (reactions, genes):
- Reactions with no subsystem: 680, 398
- Purine metabolism: 79, 82
- Pyrimidine metabolism: 71, 74
- Porphyrin and chlorophyll metabolism: 49, 57
- Fatty acid biosynthesis: 45, 20
- Arginine and proline metabolism: 44, 41
- Pyruvate metabolism: 33, 37
- Glycolysis / Gluconeogenesis: 32, 46
- Cysteine and methionine metabolism: 29, 30
- Phenylalanine, tyrosine and tryptophan biosynthesis: 28, 34
- Glycine, serine and threonine metabolism: 27, 44
- Alanine, aspartate and glutamate metabolism: 27, 40
- One carbon pool by folate: 27, 23
- Folate biosynthesis: 27, 20
- Carbon fixation pathways in prokaryotes: 26, 46
- Citrate cycle (TCA cycle): 25, 27
- Amino sugar and nucleotide sugar metabolism: 25, 31
- Methane metabolism: 22, 39
- Nitrogen metabolism: 22, 26
- Aminoacyl-tRNA biosynthesis: 22, 45
- Valine, leucine and isoleucine degradation: 21, 27
- Carbon fixation in photosynthetic organisms: 19, 30
- Glycerophospholipid metabolism: 19, 18
- Nicotinate and nicotinamide metabolism: 18, 18
- Tryptophan metabolism: 17, 20
- Ubiquinone and other terpenoid-quinone biosynthesis: 17, 18
- Carotenoid biosynthesis: 17, 4
- Lysine biosynthesis: 16, 27
- Phenylalanine metabolism: 16, 21
- Glutathione metabolism: 16, 13
- Pentose phosphate pathway: 15, 25
- Glyoxylate and dicarboxylate metabolism: 15, 26
- Fatty acid degradation: 15, 13
- Butanoate metabolism: 15, 20
- Pantothenate and CoA biosynthesis: 15, 21
- Peptidoglycan biosynthesis: 14, 20
- Vitamin B6 metabolism: 14, 9
- Biotin metabolism: 14, 15
- Terpenoid backbone biosynthesis: 13, 17
- Thiamine metabolism: 13, 14
- Propanoate metabolism: 12, 18
- Lipopolysaccharide biosynthesis: 12, 20
- Riboflavin metabolism: 12, 12
- Fructose and mannose metabolism: 11, 14
- Biosynthesis of unsaturated fatty acids: 11, 10
- Benzoate degradation: 11, 12
- Valine, leucine and isoleucine biosynthesis: 10, 9
- Fatty acid elongation: 9, 4
- Lysine degradation: 8, 12
- Tyrosine metabolism: 8, 10
- Galactose metabolism: 7, 5
- Histidine metabolism: 7, 8
- Selenocompound metabolism: 7, 7
- alpha-Linolenic acid metabolism: 7, 5
- D-Glutamine and D-glutamate metabolism: 6, 14
- Glycerolipid metabolism: 6, 8
- Steroid degradation: 6, 2
- Cyanoamino acid metabolism: 5, 12
- Taurine and hypotaurine metabolism: 5, 8
- Starch and sucrose metabolism: 4, 6
- Polyketide sugar unit biosynthesis: 4, 10
- Streptomycin biosynthesis: 4, 10
- Lipoic acid metabolism: 4, 2
- Aminobenzoate degradation: 4, 5
- Inositol phosphate metabolism: 3, 4
- Synthesis and degradation of ketone bodies: 3, 5
- Glucosinolate biosynthesis: 3, 7
- Tropane, piperidine and pyridine alkaloid biosynthesis: 3, 3
- Phosphonate and phosphinate metabolism: 3, 3
- Arachidonic acid metabolism: 3, 3
- Nitrotoluene degradation: 3, 1
- Sulfur metabolism: 3, 1
- Phenylpropanoid biosynthesis: 3, 1
- Xylene degradation: 3, 3
- Pentose and glucuronate interconversions: 2, 4
- Styrene degradation: 2, 5
- Isoquinoline alkaloid biosynthesis: 2, 2
- Caprolactam degradation: 2, 4
- beta-Alanine metabolism: 2, 4
- D-Alanine metabolism: 2, 6
- Dioxin degradation: 2, 3
- Retinol metabolism: 2, 2
- Monoterpenoid biosynthesis: 2, 0
- Ascorbate and aldarate metabolism: 1, 2
- Biosynthesis of siderophore group nonribosomal peptides: 1, 2
- Novobiocin biosynthesis: 1, 2
- Benzoxazinoid biosynthesis: 1, 3
- Biosynthesis of vancomycin group antibiotics: 1, 3
- Tetracycline biosynthesis: 1, 4
- Aflatoxin biosynthesis: 1, 4
- Linoleic acid metabolism: 1, 1
- Zeatin biosynthesis: 1, 1
- N-Glycan biosynthesis: 1, 2
- Penicillin and cephalosporin biosynthesis: 1, 1
- Biosynthesis of ansamycins: 1, 2
- Geraniol degradation: 1, 1
- Polycyclic aromatic hydrocarbon degradation: 1, 0
- Toluene degradation: 1, 1
- Butirosin and neomycin biosynthesis: 1, 1

Biomass reaction BIOMASS_REACTION: glycine + L-tyrosine zwitterion + L-aspartate(1-) + L-lysinium(1+) + L-threonine zwitterion + L-isoleucine zwitterion + L-leucine zwitterion + L-valine zwitterion + L-argininium(1+) + L-asparagine zwitterion + glutamate(1-) + L-glutamine zwitterion + L-proline + L-histidine zwitterion + L-alanine zwitterion + L-serine + L-cysteine zwitterion + L-methionine zwitterion + L-phenylalanine + L-tryptophan zwitterion + AMP + GMP(3-) + CMP + UMP(2-) + dAMP + dGMP(2-) + dCMP(2-) + dTMP + glycogen + ATP => ADP + phosphate + biomass